One subsystem of Lactobacillus gasseri 202-4 (Tjmoutinho/Lactobacillus), a genome-scale metabolic model of Lactobacillus gasseri: 6 reactions and 1 gene.
The model file names no subsystems; reactions are grouped by the subsystem or pathway that their identifiers have in BiGG, VMH, KEGG or MetaCyc, so a group may be only a fragment of its pathway.

1. hydroxycinnamoyl-CoA:anthocyanidin 3,5-diglucoside 5-O-glucoside-6'''-O-hydroxycinnamoyltransferase, EC 2.3.1.153
   4-Coumaroyl-CoA + Pelargonin ⇌ CoA + Pelargonidin 3-O-beta-D-glucoside 5-O-(6-coumaroyl-beta-D-glucoside)  (cytosol)
   Genes: 630527_._3_._peg_._353

2. hydroxycinnamoyl-CoA:anthocyanidin 3,5-diglucoside 5-O-glucoside-6'''-O-hydroxycinnamoyltransferase, EC 2.3.1.153
   Caffeoyl-CoA + Cyanin ⇌ CoA + Cyanidin 3-glucoside 5-caffeoylglucoside  (cytosol)
   Genes: 630527_._3_._peg_._353

3. hydroxycinnamoyl-CoA:anthocyanidin 3,5-diglucoside 5-O-glucoside-6'''-O-hydroxycinnamoyltransferase, EC 2.3.1.153
   Caffeoyl-CoA + Delphin ⇌ CoA + Delphinidin 3-glucoside 5-caffoyl-glucoside  (cytosol)
   Genes: 630527_._3_._peg_._353

4. hydroxycinnamoyl-CoA:anthocyanidin 3,5-diglucoside 5-O-glucoside-6'''-O-hydroxycinnamoyltransferase, EC 2.3.1.153
   4-Coumaroyl-CoA + Delphin ⇌ CoA + Delphinidin 3-O-beta-D-glucoside 5-O-(6-coumaroyl-beta-D-glucoside)  (cytosol)
   Genes: 630527_._3_._peg_._353

5. hydroxycinnamoyl-CoA:anthocyanidin 3,5-diglucoside 5-O-glucoside-6'''-O-hydroxycinnamoyltransferase, EC 2.3.1.153
   Caffeoyl-CoA + Pelargonin ⇌ CoA + Pelargonidin 3-glucoside 5-caffeoylglucoside  (cytosol)
   Genes: 630527_._3_._peg_._353

6. hydroxycinnamoyl-CoA:anthocyanidin 3,5-diglucoside 5-O-glucoside-6'''-O-hydroxycinnamoyltransferase, EC 2.3.1.153
   4-Coumaroyl-CoA + Cyanin ⇌ CoA + Cyanidin 3-O-beta-D-glucoside 5-O-(6-coumaroyl-beta-D-glucoside)  (cytosol)
   Genes: 630527_._3_._peg_._353

Subsystem: Anthocyanin biosynthesis